One subsystem of Path2Models BMID000000140927, a genome-scale metabolic model of Streptococcus pyogenes serotype M2 (strain MGAS10270): 2 reactions and 3 genes.
The model assigns no subsystems; reactions are grouped by the KEGG pathway of their KEGG reaction, so a group may be only a fragment of its pathway. Arrows are two-way because the pipeline did not curate directions.

1. 1-hydroxymethylnaphthalene:NAD+ oxidoreductase, EC 1.1.1.1
   H(+) + NADH(2-) + 1-naphthaldehyde <=> (1-naphthyl)methanol + NAD(+)  (intracellular)
   Genes: MGAS10270_Spy0042 or MGAS10270_Spy0043 or MGAS10270_Spy0950

2. (2-naphthyl)methanol:NAD+ oxidoreductase, EC 1.1.1.1, 1.1.1.90
   H(+) + NADH(2-) + 2-naphthaldehyde <=> (2-naphthyl)methanol + NAD(+)  (intracellular)
   Genes: MGAS10270_Spy0042 or MGAS10270_Spy0043 or MGAS10270_Spy0950

Subsystem: Naphthalene degradation